Path2Models BMID000000140813: Fatty acid biosynthesis
Organism: Thermotoga thermarum DSM 5069
42 reactions and 7 genes.
The model assigns no subsystems; reactions are grouped by the KEGG pathway of their KEGG reaction, so a group may be only a fragment of its pathway. Arrows are two-way because the pipeline did not curate directions.

1. Hexadecanoyl-[acyl-carrier protein]:malonyl-CoA C-acyltransferase(decarboxylating, oxoacyl- and enoyl-reducing), EC 1.3.1.9, 2.3.1.86
   H(+) + NADH(2-) + trans-Hexadec-2-enoyl-[acp] ⇌ NAD(+) + palmitoyl-[acyl-carrier protein]  (intracellular)
   Genes: Theth_0818
   KEGG R04969

2. R07762, EC 2.3.1.179, 2.3.1.199, 2.3.1.41
   CO(2) + 3-Oxostearoyl-[acp] + holo-[acyl-carrier protein] ⇌ carboxyacetyl-[acyl-carrier protein] + palmitoyl-[acyl-carrier protein]  (intracellular)
   Genes: Theth_0816
   KEGG R07762

3. Hexadecanoyl-[acyl-carrier protein:malonyl-CoA C-acyltransferase(decarboxylating, oxoacyl- and enoyl-reducing and thioester-hydrolysing), EC 1.3.1.10, 2.3.1.85
   H(+) + trans-Hexadec-2-enoyl-[acp] + NADPH ⇌ NADP(+) + palmitoyl-[acyl-carrier protein]  (intracellular)
   Genes: Theth_0818
   KEGG R04970

4. R07763, EC 1.1.1.100
   H(+) + 3-Oxostearoyl-[acp] + NADPH ⇌ 3-Hydroxyoctadecanoyl-[acp] + NADP(+)  (intracellular)
   Genes: Theth_1247
   KEGG R07763

5. R07764, EC 4.2.1.134
   H2O + (2E)-Octadecenoyl-[acp] ⇌ 3-Hydroxyoctadecanoyl-[acp]  (intracellular)
   Genes: Theth_0817
   KEGG R07764

6. (3R)-3-Hydroxypalmitoyl-[acyl-carrier-protein]:NADP+ oxidoreductase, EC 1.1.1.100, 2.3.1.85, 2.3.1.86
   H(+) + 3-oxopalmitoyl-[acyl-carrier protein] + NADPH ⇌ (3R)-3-Hydroxypalmitoyl-[acyl-carrier protein] + NADP(+)  (intracellular)
   Genes: Theth_1247
   KEGG R04543

7. (3R)-3-Hydroxypalmitoyl-[acyl-carrier-protein] hydro-lyase, EC 2.3.1.85, 2.3.1.86, 4.2.1.59, 4.2.1.61
   H2O + trans-Hexadec-2-enoyl-[acp] ⇌ (3R)-3-Hydroxypalmitoyl-[acyl-carrier protein]  (intracellular)
   Genes: Theth_0817
   KEGG R04544

8. (3R)-3-Hydroxytetradecanoyl-[acyl-carrier-protein]:NADP+ oxidoreductase, EC 1.1.1.100, 2.3.1.85, 2.3.1.86
   H(+) + 3-Oxotetradecanoyl-[acp] + NADPH ⇌ (3R)-3-Hydroxytetradecanoyl-[acyl-carrier protein] + NADP(+)  (intracellular)
   Genes: Theth_1247
   KEGG R04566

9. (3R)-3-Hydroxypalmitoyl-[acyl-carrier-protein] hydro-lyase, EC 2.3.1.85, 2.3.1.86, 4.2.1.59, 4.2.1.61
   H2O + trans-Tetradec-2-enoyl-[acp] ⇌ (3R)-3-Hydroxytetradecanoyl-[acyl-carrier protein]  (intracellular)
   Genes: Theth_0817
   KEGG R04568

10. (3R)-3-Hydroxydodecanoyl-[acyl-carrier-protein]:NADP+ oxidoreductase, EC 1.1.1.100, 2.3.1.85, 2.3.1.86
   H(+) + 3-Oxododecanoyl-[acp] + NADPH ⇌ (R)-3-Hydroxydodecanoyl-[acp] + NADP(+)  (intracellular)
   Genes: Theth_1247
   KEGG R04964

11. (3R)-3-Hydroxybutanoyl-[acyl-carrier-protein] hydro-lyase, EC 2.3.1.85, 2.3.1.86, 4.2.1.58, 4.2.1.59, 4.2.1.60, 4.2.1.61
   H2O + trans-Dodec-2-enoyl-[acp] ⇌ (R)-3-Hydroxydodecanoyl-[acp]  (intracellular)
   Genes: Theth_0817
   KEGG R04965

12. (3R)-3-Hydroxydecanoyl-[acyl-carrier-protein]:NADP+ oxidoreductase, EC 1.1.1.100, 2.3.1.85, 2.3.1.86
   H(+) + 3-Oxodecanoyl-[acp] + NADPH ⇌ (3R)-3-Hydroxydecanoyl-[acyl-carrier protein] + NADP(+)  (intracellular)
   Genes: Theth_1247
   KEGG R04534

13. (3R)-3-Hydroxybutanoyl-[acyl-carrier-protein] hydro-lyase, EC 2.3.1.85, 2.3.1.86, 4.2.1.58, 4.2.1.59, 4.2.1.60, 4.2.1.61
   H2O + trans-Dec-2-enoyl-[acp] ⇌ (3R)-3-Hydroxydecanoyl-[acyl-carrier protein]  (intracellular)
   Genes: Theth_0817
   KEGG R04535

14. (3R)-3-Hydroxyoctanoyl-[acyl-carrier-protein]:NADP+ oxidoreductase, EC 1.1.1.100, 2.3.1.85, 2.3.1.86
   H(+) + 3-Oxooctanoyl-[acp] + NADPH ⇌ (3R)-3-Hydroxyoctanoyl-[acyl-carrier protein] + NADP(+)  (intracellular)
   Genes: Theth_1247
   KEGG R04536

15. (3R)-3-Hydroxybutanoyl-[acyl-carrier-protein] hydro-lyase, EC 2.3.1.85, 2.3.1.86, 4.2.1.58, 4.2.1.59, 4.2.1.61
   H2O + trans-Oct-2-enoyl-[acp] ⇌ (3R)-3-Hydroxyoctanoyl-[acyl-carrier protein]  (intracellular)
   Genes: Theth_0817
   KEGG R04537

16. (3R)-3-Hydroxyhexanoyl-[acyl-carrier-protein]:NADP+ oxidoreductase, EC 1.1.1.100, 2.3.1.85, 2.3.1.86
   H(+) + 3-Oxohexanoyl-[acp] + NADPH ⇌ (R)-3-Hydroxyhexanoyl-[acp] + NADP(+)  (intracellular)
   Genes: Theth_1247
   KEGG R04953

17. (3R)-3-Hydroxybutanoyl-[acyl-carrier-protein] hydro-lyase, EC 2.3.1.85, 2.3.1.86, 4.2.1.58, 4.2.1.59
   H2O + trans-Hex-2-enoyl-[acp] ⇌ (R)-3-Hydroxyhexanoyl-[acp]  (intracellular)
   Genes: Theth_0817
   KEGG R04954

18. (3R)-3-Hydroxybutanoyl-[acyl-carrier protein]:NADP+ oxidoreductase, EC 1.1.1.100, 2.3.1.85, 2.3.1.86
   H(+) + acetoacetyl-[acyl-carrier protein] + NADPH ⇌ NADP(+) + (3R)-3-Hydroxybutanoyl-[acyl-carrier protein]  (intracellular)
   Genes: Theth_1247
   KEGG R04533

19. (3R)-3-Hydroxybutanoyl-[acyl-carrier-protein] hydro-lyase, EC 4.2.1.58, 4.2.1.59
   H2O + But-2-enoyl-[acyl-carrier protein] ⇌ (3R)-3-Hydroxybutanoyl-[acyl-carrier protein]  (intracellular)
   Genes: Theth_0817
   KEGG R04428

20. Tetradecanoyl-[acyl-carrier protein]:malonyl-CoA C-acyltransferase(decarboxylating, oxoacyl- and enoyl-reducing and thioester-hydrolysing), EC 1.3.1.10, 2.3.1.85
   H(+) + trans-Tetradec-2-enoyl-[acp] + NADPH ⇌ NADP(+) + myristoyl-[acyl-carrier protein]  (intracellular)
   Genes: Theth_0818
   KEGG R04967

21. Tetradecanoyl-[acyl-carrier protein]:malonyl-CoA C-acyltransferase(decarboxylating, oxoacyl- and enoyl-reducing), EC 1.3.1.9, 2.3.1.86
   H(+) + NADH(2-) + trans-Tetradec-2-enoyl-[acp] ⇌ myristoyl-[acyl-carrier protein] + NAD(+)  (intracellular)
   Genes: Theth_0818
   KEGG R04966

22. Tetradecanoyl-[acyl-carrier protein]:malonyl-[acyl-carrier-protein] C-acyltransferase (decarboxylating), EC 2.3.1.179, 2.3.1.180, 2.3.1.41, 2.3.1.85, 2.3.1.86
   CO(2) + 3-oxopalmitoyl-[acyl-carrier protein] + holo-[acyl-carrier protein] ⇌ carboxyacetyl-[acyl-carrier protein] + myristoyl-[acyl-carrier protein]  (intracellular)
   Genes: Theth_0816
   KEGG R04968

23. Acyl-[acyl-carrier-protein]:malonyl-[acyl-carrier-protein] C-acyltransferase (decarboxylating), EC 2.3.1.179, 2.3.1.180, 2.3.1.41, 2.3.1.85, 2.3.1.86
   acetyl-[acyl-carrier protein] + carboxyacetyl-[acyl-carrier protein] ⇌ acetoacetyl-[acyl-carrier protein] + CO(2) + holo-[acyl-carrier protein]  (intracellular)
   Genes: Theth_1245 or Theth_1256 or Theth_0816
   KEGG R04355

24. acetyl-CoA:[acyl-carrier-protein] S-acetyltransferase, EC 2.3.1.179, 2.3.1.180, 2.3.1.38, 2.3.1.41, 2.3.1.85, 2.3.1.86
   CoA + acetyl-[acyl-carrier protein] ⇌ acetyl-CoA(4-) + holo-[acyl-carrier protein]  (intracellular)
   Genes: Theth_1245 or Theth_1256
   KEGG R01624

25. dodecanoyl-[acyl-carrier-protein]:malonyl-[acyl-carrier-protein] C-acyltransferase (decarboxylating), EC 2.3.1.179, 2.3.1.180, 2.3.1.41, 2.3.1.85, 2.3.1.86
   CO(2) + 3-Oxotetradecanoyl-[acp] + holo-[acyl-carrier protein] ⇌ carboxyacetyl-[acyl-carrier protein] + a dodecanoyl-[acp]  (intracellular)
   Genes: Theth_0816
   KEGG R04726

26. Dodecanoyl-[acyl-carrier protein]:malonyl-CoA C-acyltransferase(decarboxylating, oxoacyl- and enoyl-reducing), EC 1.3.1.9, 2.3.1.86
   H(+) + NADH(2-) + trans-Dodec-2-enoyl-[acp] ⇌ a dodecanoyl-[acp] + NAD(+)  (intracellular)
   Genes: Theth_0818
   KEGG R04724

27. Dodecanoyl-[acyl-carrier protein]: malonyl-CoA C-acyltransferase(decarboxylating, oxoacyl- and enoyl-reducing and thioester-hydrolysing), EC 1.3.1.10, 2.3.1.85
   H(+) + trans-Dodec-2-enoyl-[acp] + NADPH ⇌ NADP(+) + a dodecanoyl-[acp]  (intracellular)
   Genes: Theth_0818
   KEGG R04725

28. Dodecanoyl-[acyl-carrier-protein] hydrolase, EC 3.1.2.14, 3.1.2.21
   H2O + a dodecanoyl-[acp] ⇌ H(+) + laurate + holo-[acyl-carrier protein]  (intracellular)
   KEGG R04014

29. Decanoyl-[acyl-carrier protein]:malonyl-[acyl-carrier-protein] C-acyltransferase (decarboxylating), EC 2.3.1.179, 2.3.1.180, 2.3.1.41, 2.3.1.85, 2.3.1.86
   CO(2) + 3-Oxododecanoyl-[acp] + holo-[acyl-carrier protein] ⇌ decanoyl-[acyl-carrier protein] + carboxyacetyl-[acyl-carrier protein]  (intracellular)
   Genes: Theth_0816
   KEGG R04963

30. Decanoyl-[acyl-carrier protein]:malonyl-CoA C-acyltransferase(decarboxylating, oxoacyl- and enoyl-reducing), EC 1.3.1.9, 2.3.1.86
   H(+) + NADH(2-) + trans-Dec-2-enoyl-[acp] ⇌ decanoyl-[acyl-carrier protein] + NAD(+)  (intracellular)
   Genes: Theth_0818
   KEGG R04961

31. Decanoyl-[acyl-carrier protein]:malonyl-CoA C-acyltransferase(decarboxylating, oxoacyl- and enoyl-reducing and thioester-hydrolysing), EC 1.3.1.10, 2.3.1.85
   H(+) + trans-Dec-2-enoyl-[acp] + NADPH ⇌ decanoyl-[acyl-carrier protein] + NADP(+)  (intracellular)
   Genes: Theth_0818
   KEGG R04962

32. Octanoyl-[acyl-carrier protein]:malonyl-CoA C-acyltransferase(decarboxylating, oxoacyl- and enoyl-reducing and thioester-hydrolysing), EC 1.3.1.10, 2.3.1.85
   H(+) + trans-Oct-2-enoyl-[acp] + NADPH ⇌ NADP(+) + octanoyl-[acyl-carrier protein]  (intracellular)
   Genes: Theth_0818
   KEGG R04959

33. Hexanoyl-[acyl-carrier protein]:oxoacyl- and enoyl-reducing and thioester-hydrolysing), EC 1.3.1.10, 2.3.1.85
   H(+) + trans-Hex-2-enoyl-[acp] + NADPH ⇌ Hexanoyl-[acp] + NADP(+)  (intracellular)
   Genes: Theth_0818
   KEGG R04956

34. Hexanoyl-[acyl-carrier protein]:malonyl-CoA C-acyltransferase(decarboxylating, oxoacyl- and enoyl-reducing), EC 1.3.1.9, 2.3.1.86
   H(+) + NADH(2-) + trans-Hex-2-enoyl-[acp] ⇌ Hexanoyl-[acp] + NAD(+)  (intracellular)
   Genes: Theth_0818
   KEGG R04955

35. hexanoyl-[acyl-carrier protein]:malonyl-[acyl-carrier-protein] C-acyltransferase (decarboxylating), EC 2.3.1.179, 2.3.1.180, 2.3.1.41, 2.3.1.85, 2.3.1.86
   CO(2) + 3-Oxooctanoyl-[acp] + holo-[acyl-carrier protein] ⇌ carboxyacetyl-[acyl-carrier protein] + Hexanoyl-[acp]  (intracellular)
   Genes: Theth_0816
   KEGG R04957

36. Octanoyl-[acyl-carrier protein]:malonyl-[acyl-carrier-protein] C-acyltransferase (decarboxylating), EC 2.3.1.179, 2.3.1.180, 2.3.1.41, 2.3.1.85, 2.3.1.86
   CO(2) + 3-Oxodecanoyl-[acp] + holo-[acyl-carrier protein] ⇌ carboxyacetyl-[acyl-carrier protein] + octanoyl-[acyl-carrier protein]  (intracellular)
   Genes: Theth_0816
   KEGG R04960

37. butyryl-[acyl-carrier protein]:malonyl-[acyl-carrier-protein] C-acyltransferase (decarboxylating), EC 2.3.1.179, 2.3.1.180, 2.3.1.41, 2.3.1.85, 2.3.1.86
   CO(2) + 3-Oxohexanoyl-[acp] + holo-[acyl-carrier protein] ⇌ carboxyacetyl-[acyl-carrier protein] + Butyryl-[acp]  (intracellular)
   Genes: Theth_0816
   KEGG R04952

38. Butyryl-[acyl-carrier protein]:malonyl-CoA C-acyltransferase(decarboxylating, oxoacyl- and enoyl-reducing), EC 1.3.1.9, 2.3.1.86
   H(+) + NADH(2-) + But-2-enoyl-[acyl-carrier protein] ⇌ Butyryl-[acp] + NAD(+)  (intracellular)
   Genes: Theth_0818
   KEGG R04429

39. Butyryl-[acyl-carrier protein]:malonyl-CoA C-acyltransferase(decarboxylating, oxoacyl- and enoyl-reducing and thioester-hydrolysing), EC 1.3.1.10
   H(+) + But-2-enoyl-[acyl-carrier protein] + NADPH ⇌ Butyryl-[acp] + NADP(+)  (intracellular)
   Genes: Theth_0818
   KEGG R04430

40. Octanoyl-[acyl-carrier protein]:malonyl-CoA C-acyltransferase(decarboxylating, oxoacyl- and enoyl-reducing), EC 1.3.1.9, 2.3.1.86
   H(+) + NADH(2-) + trans-Oct-2-enoyl-[acp] ⇌ NAD(+) + octanoyl-[acyl-carrier protein]  (intracellular)
   Genes: Theth_0818
   KEGG R04958

41. R07765, EC 1.3.1.93
   H(+) + NADH(2-) + (2E)-Octadecenoyl-[acp] ⇌ Octadecanoyl-[acyl-carrier protein] + NAD(+)  (intracellular)
   Genes: Theth_0818
   KEGG R07765

42. Malonyl-CoA:[acyl-carrier-protein] S-malonyltransferase, EC 2.3.1.0, 2.3.1.39, 2.3.1.85, 2.3.1.86
   CoA + carboxyacetyl-[acyl-carrier protein] ⇌ malonyl-CoA(5-) + holo-[acyl-carrier protein]  (intracellular)
   Genes: Theth_0819
   KEGG R01626